Gut microbiome atlas model msp_0163: Phosphonate and phosphinate metabolism
Organism: Firmicutes bacterium CAG:227 (metagenomic species pangenome msp_0163)
3 reactions.
The model file names no subsystems; reactions are grouped by the subsystem or pathway that their identifiers have in BiGG, VMH, KEGG or MetaCyc, so a group may be only a fragment of its pathway.

reaction | equation | compartment | EC | gene rule | PMID
Phosphoenolpyruvate 2,3-phosphonomutase | Phosphoenolpyruvate -> H+ + 3-Phosphonopyruvate | cytosol | 5.4.2.9 | - | -
(2-Aminoethyl)phosphonate:pyruvate aminotransferase | Pyruvate + Ciliatine <-> L-Alanine + Phosphonoacetaldehyde | cytosol | 2.6.1.37 | - | -
acetyl-CoA:demethylphosphinothricin N-acetyltransferase | Acetyl-CoA + Demethylphosphinothricin <-> CoA + N-Adpt | cytosol | 2.3.1.-, 2.3.1.183 | - | -